Path2Models BMID000000142226: Lipopolysaccharide biosynthesis
Organism: Azoarcus sp. KH32C
19 reactions and 16 genes.
The model assigns no subsystems; reactions are grouped by the KEGG pathway of their KEGG reaction, so a group may be only a fragment of its pathway. Arrows are two-way because the pipeline did not curate directions.

1. D-glycero-beta-D-manno-heptose-7-phosphate aldose-ketose-isomerase (MNXR4759_i), EC 5.3.1.28
   sedoheptulose 7-phosphate(2-) <-> D-glycero-beta-D-manno-heptose 7-phosphate  (intracellular)
   Genes: AZKH_3740

2. ATP:D-glycero-beta-D-manno-heptose 7-phosphate 1-phosphotransferase (MNXR2785_i), EC 2.7.1.167
   H(+) + D-glycero-beta-D-manno-heptose 1,7-bisphosphate + ADP <-> D-glycero-beta-D-manno-heptose 7-phosphate + ATP  (intracellular)
   Genes: AZKH_0606

3. D-glycero-beta-D-manno-heptose 1,7-bisphosphate 7-phosphohydrolase (MNXR2786_i), EC 3.1.3.82
   D-glycero-beta-D-manno-heptose 1,7-bisphosphate + H2O <-> D-glycero-beta-D-manno-heptose 1-phosphate + phosphate  (intracellular)
   Genes: AZKH_0734

4. ATP:D-glycero-beta-D-manno-heptose 1-phosphate adenylyltransferase (MNXR55602_i), EC 2.7.7.70
   H(+) + D-glycero-beta-D-manno-heptose 1-phosphate + ATP <-> diphosphate(3-) + ADP-D-glycero-D-manno-heptose(2-)  (intracellular)
   Genes: AZKH_0606

5. ADP-D-glycero-D-manno-heptose 6-epimerase (MNXR55011_i), EC 5.1.3.20
   ADP-D-glycero-D-manno-heptose(2-) <-> ADP-L-glycero-beta-D-manno-heptose  (intracellular)
   Genes: AZKH_0605

6. CTP:3-deoxy-D-manno-octulosonate cytidylyltransferase (MNXR3174_i), EC 2.7.7.38
   H(+) + diphosphate(3-) + CMP-3-deoxy-D-manno-octulosonate <-> CTP(3-) + 3-deoxy-D-manno-octulosonate  (intracellular)
   Genes: AZKH_3244

7. 3-Deoxy-D-manno-octulosonate-8-phosphate 8-phosphohydrolase (MNXR3175_i), EC 3.1.3.45
   phosphate + 3-deoxy-D-manno-octulosonate <-> 8-phosphonato-3-deoxy-D-manno-oct-2-ulosonate(3-) + H2O  (intracellular)
   Genes: AZKH_p0133

8. phosphoenolpyruvate:D-arabinose-5-phosphate C-(1-carboxyvinyl)transferase (phosphate-hydrolysing, 2-carboxy-2-oxoethyl-forming) (MNXR3176_i), EC 2.5.1.55, 4.1.2.16
   D-arabinose 5-phosphate + H2O + phosphoenolpyruvate <-> 8-phosphonato-3-deoxy-D-manno-oct-2-ulosonate(3-) + phosphate  (intracellular)
   Genes: AZKH_2057

9. R05146 (MNXR37169_i), EC 2.3.1.-
   (KDO)2-(lauroyl)-lipid IVA + holo-[acyl-carrier protein] <-> a dodecanoyl-[acp] + (KDO)2-lipid IVA  (intracellular)
   Genes: AZKH_0549 or AZKH_0550

10. CMP-3-deoxy-D-manno-oct-2-ulosonate:(KDO)-lipid IVA 3-deoxy-D-manno-oct-2-ulosonate transferase (MNXR3620_i), EC 2.4.99.13
   H(+) + CMP + (KDO)2-lipid IVA <-> (KDO)-lipid IVA + CMP-3-deoxy-D-manno-octulosonate  (intracellular)
   Genes: AZKH_3776

11. CMP-3-deoxy-D-manno-oct-2-ulosonate:lipid IVA 3-deoxy-D-manno-oct-2-ulosonate transferase (MNXR3619_i), EC 2.4.99.12
   H(+) + (KDO)-lipid IVA + CMP <-> lipid IVA(4-) + CMP-3-deoxy-D-manno-octulosonate  (intracellular)
   Genes: AZKH_3776

12. ATP:2,3,2',3'-tetrakis(3-hydroxytetradecanoyl)-D-glucosaminyl-beta-D-1,6-glucosaminyl-alpha-phosphate 4-O'-phosphotransferase (MNXR5010_i), EC 2.7.1.130
   H(+) + lipid IVA(4-) + ADP <-> lipid A disaccharide + ATP  (intracellular)
   Genes: AZKH_3246

13. UDP-2,3-bis(3-hydroxytetradecanoyl)glucosamine:2,3-bis-(3-hydroxytetradecanoyl)-alpha-D-glucosaminyl-1-phosphate 2,3-bis(3-hydroxytetradecanoyl)-glucosaminyltransferase (MNXR55674_i), EC 2.4.1.182
   H(+) + lipid A disaccharide + UDP <-> UDP-2,3-bis(3-hydroxytetradecanoyl)-D-glucosamine(2-) + lipid X(2-)  (intracellular)
   Genes: AZKH_2391

14. UDP-2,3-bis[(3R)-3-hydroxymyristoyl]-alpha-D-glucosamine 2,3-bis[(3R)-3-hydroxymyristoyl]-beta-D-glucosaminyl 1-phosphate phosphohydrolase (MNXR5314_i), EC 3.6.1.54
   2 H(+) + lipid X(2-) + UMP(2-) <-> UDP-2,3-bis(3-hydroxytetradecanoyl)-D-glucosamine(2-) + H2O  (intracellular)
   Genes: AZKH_3101

15. (3R)-3-hydroxymyristoyl-[acyl-carrier protein]:UDP-3-O-[(3R)-3-hydroxymyristoyl]-alpha-D-glucosamine N-acetyltransferase (MNXR36061_i), EC 2.3.1.191
   UDP-2,3-bis(3-hydroxytetradecanoyl)-D-glucosamine(2-) + holo-[acyl-carrier protein] <-> (3R)-3-Hydroxytetradecanoyl-[acyl-carrier protein] + UDP-3-O-[(3R)-3-hydroxytetradecanoyl]-D-glucosamine(1-)  (intracellular)
   Genes: AZKH_2388

16. (R)-3-Hydroxytetradecanoly-[acyl-carrier-protein]:UDP-N-acetyl-glucosamine 3-O-(3-hydroxytetradecanoyl)transferase (MNXR36064_i), EC 2.3.1.129
   UDP-3-O-[(3R)-3-hydroxytetradecanoyl]-N-acetyl-alpha-D-glucosamine + holo-[acyl-carrier protein] <-> (3R)-3-Hydroxytetradecanoyl-[acyl-carrier protein] + UDP-N-acetyl-alpha-D-glucosamine(2-)  (intracellular)
   Genes: AZKH_2390

17. UDP-3-O-[(3R)-3-hydroxymyristoyl]-N-acetylglucosamine amidohydrolase (MNXR56025_i), EC 3.5.1.108
   H2O + UDP-3-O-[(3R)-3-hydroxytetradecanoyl]-N-acetyl-alpha-D-glucosamine <-> UDP-3-O-[(3R)-3-hydroxytetradecanoyl]-D-glucosamine(1-) + acetate  (intracellular)
   Genes: AZKH_3720

18. D-glycero-alpha-D-manno-heptose 1,7-bisphosphate 7-phosphohydrolase (MNXR9056_i), EC 3.1.3.83
   H2O + D-glycero-alpha-D-manno-heptose 1,7-bisphosphate <-> D-glycero-alpha-D-manno-heptose 1-phosphate + phosphate  (intracellular)
   Genes: AZKH_0734

19. D-glycero-alpha-D-manno-heptose 7-phosphate aldose-ketose-isomerase (MNXR19003_i), EC 5.3.1.28
   sedoheptulose 7-phosphate(2-) <-> D-glycero-alpha-D-manno-heptose 7-phosphate  (intracellular)
   Genes: AZKH_3740

Genes: AZKH_3244, AZKH_p0133, AZKH_3246, AZKH_2391, AZKH_3740, AZKH_0734, AZKH_0606, AZKH_0549, AZKH_0550, AZKH_3776, AZKH_0605, AZKH_3101, AZKH_2057, AZKH_2388, AZKH_3720, AZKH_2390